Path2Models BMID000000140779: Phenylpropanoid biosynthesis
Organism: Shewanella halifaxensis (strain HAW-EB4)
6 reactions and 5 genes.
The model assigns no subsystems; reactions are grouped by the KEGG pathway of their KEGG reaction, so a group may be only a fragment of its pathway. Arrows are two-way because the pipeline did not curate directions.

- 4-hydroxycinnamyl alcohol <=> p-hydroxyphenyl lignin in the intracellular. Donor:hydrogen-peroxide oxidoreductase (EC 1.11.1.21, 1.11.1.7), encoded by Shal_1888. KEGG R04007.
- coniferol <=> guaiacyl lignin in the intracellular. Donor:hydrogen-peroxide oxidoreductase (EC 1.11.1.21, 1.11.1.7), encoded by Shal_1888. KEGG R02596.
- sinapyl alcohol <=> syringal lignin in the intracellular. Donor:hydrogen-peroxide oxidoreductase (EC 1.11.1.21, 1.11.1.7), encoded by Shal_1888. KEGG R03919.
- H2O + cis-beta-D-glucosyl-2-hydroxycinnamate <=> cis-2-coumarate + D-glucopyranose in the intracellular. beta-D-Glucosyl-2-coumarinate glucohydrolase (EC 3.2.1.21), encoded by Shal_1522. KEGG R04998.
- diphosphate(3-) + AMP + (E)-cinnamoyl-CoA(4-) <=> CoA + ATP + (2E)-3-phenylprop-2-enoate in the intracellular. trans-Cinnamate:CoA ligase (AMP-forming) (EC 6.2.1.-, 6.2.1.12), encoded by MetaCyc_GH1X_227_MONOMER. KEGG R02255.
- NH4(+) + (2E)-3-phenylprop-2-enoate <=> L-phenylalanine in the intracellular. L-phenylalanine ammonia-lyase (trans-cinnamate-forming) (EC 4.3.1.24, 4.3.1.25, 4.3.1.5), encoded by MetaCyc_GH1X_3568_MONOMER or MetaCyc_GH1X_4084_MONOMER. KEGG R00697.